CBS7960 (cdanielmachado/yeast_36_strains): Fatty acid activation
Organism: Saccharomyces cerevisiae S288C
4 reactions and 3 genes.
The model file names no subsystems; reactions are grouped by the subsystem or pathway that their identifiers have in BiGG, VMH, KEGG or MetaCyc, so a group may be only a fragment of its pathway.

reaction | equation | compartment | EC | gene rule | PMID
FACOAL160: Fatty acid  CoA ligase  hexadecanoate | ATP + Coenzyme A + Hexadecanoate (n-C16:0) <-> AMP + Palmitoyl-CoA (n-C16:0CoA) + Diphosphate | cytosol | 6.2.1.3 | FAA3 [YIL009W] or FAA1 [YOR317W] or FAA4 [YMR246W] | -
FACOAL161: Fatty acid  CoA ligase  hexadecenoate | ATP + Coenzyme A + Hexadecenoate (n-C16:1) <-> AMP + Hexadecenoyl-CoA (n-C16:1CoA) + Diphosphate | cytosol | - | FAA3 [YIL009W] or FAA1 [YOR317W] or FAA4 [YMR246W] | -
FACOAL180: Fatty acid  CoA ligase  octadecanoate | ATP + Coenzyme A + Octadecanoate (n-C18:0) <-> AMP + Diphosphate + Stearoyl-CoA (n-C18:0CoA) | cytosol | 6.2.1.3 | FAA3 [YIL009W] or FAA1 [YOR317W] or FAA4 [YMR246W] | -
FACOAL181: Fatty acid  CoA ligase  octadecenoate | ATP + Coenzyme A + Octadecenoate (n-C18:1) <-> AMP + Octadecenoyl-CoA (n-C18:1CoA) + Diphosphate | cytosol | - | FAA3 [YIL009W] or FAA1 [YOR317W] or FAA4 [YMR246W] | -